AGORA2 Salmonella enterica subsp enterica serovar Anatum str 06 0532: Butanoate metabolism
Organism: Salmonella enterica subsp enterica serovar Anatum str 06 0532
11 reactions and 11 genes.

- (S)-3-hydroxybutanoyl-CoA(4-) <=> (R)-3-hydroxybutanoyl-CoA(4-) in the cytosol. (S)-3-Hydroxybutanoyl-coa[c] 3-epimerase (EC 5.1.2.3), encoded by (L089_RS0106725 or L089_RS0101395) or (L089_RS0106725 or L089_RS0101395). MetaNetX MNXR6494.
- (R)-3-hydroxybutyrate + NAD+ <=> Acetoacetate + H+ + NADH in the cytosol. (R)-3-Hydroxybutanoate:NAD+ oxidoreductase (EC 1.1.1.30), encoded by L089_RS0121190. MetaNetX MNXR943.
- Acetoacetyl-CoA + Acetate <=> Acetoacetate + Acetyl-CoA in the cytosol. Acetyl-CoA:acetoacetyl-CoA transferase, reversible (EC 2.8.3.8), encoded by L089_RS0119710 and L089_RS0119710. MetaNetX MNXR340.
- 4-Hydroxybutanoate + Acetyl-CoA <=> 4-Hydroxybutyryl-CoA + Acetate in the cytosol. acetyl-CoA: 4-hydroxybutanoate CoA transferase (EC 2.8.3.-), encoded by L089_RS0122200. MetaNetX MNXR16028.
- Acetate + Butanoyl-CoA <=> Acetyl-CoA + Butyrate in the cytosol. Acetyl-CoA:butyrate-CoA transferase, reversible (EC 2.8.3.8), encoded by L089_RS0119710 and L089_RS0119710. MetaNetX MNXR980.
- Glutaconoyl-CoA <=> crotonoyl-CoA(4-) + CO2 in the cytosol. Glutaconyl-1-CoA carboxy-lyase, encoded by WP_001180856.1.
- crotonoyl-CoA(4-) + H+ + NADH <=> Butanoyl-CoA + NAD+ in the cytosol. acyl-CoA dehydrogenase (butanoyl-CoA) (EC 1.3.8.1), encoded by L089_RS0112740. MetaNetX MNXR410.
- FAD + glutaryl-CoA(5-) + H+ => crotonoyl-CoA(4-) + CO2 + FADH2 in the cytosol. glutaryl-CoA dehydrogenase (EC 1.3.8.6), no gene assigned. MetaNetX MNXR83034.
- Hydroxymethylglutaryl-CoA => Acetoacetate + Acetyl-CoA in the cytosol. Hydroxymethylglutaryl-CoA lyase (EC 4.1.3.4), encoded by L089_RS0122210. MetaNetX MNXR2984.
- H2O + NAD+ + Succinic semialdehyde <=> 2 H+ + NADH + Succinate in the cytosol. succinate-semialdehyde dehydrogenase (NAD), reversible (EC 1.2.1.16, 1.2.1.24), encoded by L089_RS0117775 or L089_RS0104785. MetaNetX MNXR4909.
- H2O + NADP+ + Succinic semialdehyde <=> 2 H+ + NADPH + Succinate in the cytosol. succinate-semialdehyde dehydrogenase (NADP), reversible (EC 1.2.1.16), encoded by L089_RS0120540. MetaNetX MNXR4910.